One subsystem of AGORA 1.03 Corynebacterium propinquum DSM 44285, a genome-scale metabolic model of Corynebacterium propinquum DSM 44285: 10 reactions and 13 genes.

reaction | equation | compartment | EC | gene rule | PMID
Acetyl Coenzyme A C-Acetyltransferase | 2 Acetyl-CoA <=> Acetoacetyl-CoA + CoA | cytosol | 2.3.1.9 | (g.29586.CDS.677 or g.29586.CDS.1243 or g.29586.CDS.77) or (g.29586.CDS.677 or g.29586.CDS.1243 or g.29586.CDS.77) | -
anthranilate synthase | chorismate + L-glutamine => anthranilate + L-glutamate(1-) + H+ + pyruvate | cytosol | 4.1.3.27 | 1121367.3.peg.1171 or 1121367.3.peg.1172 | -
anthranilate phosphoribosyltransferase | anthranilate + 5-Phospho-alpha-D-ribose 1-diphosphate => Diphosphate + N-(5-Phospho-D-ribosyl)anthranilate | cytosol | 2.4.2.18 | 1121367.3.peg.1173 | -
phosphoribosylanthranilate isomerase | N-(5-Phospho-D-ribosyl)anthranilate <=> 1-(2-Carboxyphenylamino)-1-deoxy-D-ribulose 5-phosphate | cytosol | 5.3.1.24 | 1121367.3.peg.1174 | -
indole-3-glycerol-phosphate synthase | 1-(2-Carboxyphenylamino)-1-deoxy-D-ribulose 5-phosphate + H+ => C-(3-Indolyl)-glycerol 3-phosphate + CO2 + H2O | cytosol | 4.1.1.48 | 1121367.3.peg.1174 or 1121367.3.peg.342 | -
tryptophan synthase (indoleglycerol phosphate) | C-(3-Indolyl)-glycerol 3-phosphate + L-serine => Glyceraldehyde 3-phosphate + H2O + L-tryptophan | cytosol | 4.2.1.20 | 1121367.3.peg.1175 or 1121367.3.peg.1176 | -
tryptophan transaminase | 2-Oxoglutarate + L-tryptophan <=> L-glutamate(1-) + Indolepyruvate | cytosol | 2.6.1.27 | 1121367.3.peg.352 or 1121367.3.peg.740 or 1121367.3.peg.2072 | -
tryptophan synthase (indoleglycerol phosphate) | C-(3-Indolyl)-glycerol 3-phosphate => Glyceraldehyde 3-phosphate + Indole | cytosol | 4.1.2.8, 4.2.1.20 | 1121367.3.peg.1175 or 1121367.3.peg.1176 | -
tryptophan synthase (indole) | Indole + L-serine => H2O + L-tryptophan | cytosol | 4.2.1.122, 4.2.1.20 | 1121367.3.peg.1175 or 1121367.3.peg.1176 | -
anthranilate synthase 2 | chorismate + Ammonium => anthranilate + H2O + H+ + pyruvate | cytosol | 4.1.3.27 | 1121367.3.peg.1171 or 1121367.3.peg.1172 | -

Subsystem: Tryptophan metabolism